Cardiolipin Biosynthesis CL(20:2(11Z,14Z)/18:1(9Z)/18:2(9Z,12Z)/18:1(9Z)) (SMP0240569)

Organism: Homo sapiens
Category: Metabolite Pathway / Metabolic

Summary:
Cardiolipin (CL) is an important component of the inner mitochondrial membrane where it constitutes about 20% of the total lipid composition. It is essential for the optimal function of numerous enzymes that are involved in mitochondrial energy metabolism (Wikipedia). Cardiolipin biosynthesis occurs mainly in the mitochondria, but there also exists an alternative synthesis route for CDP-diacylglycerol that takes place in the endoplasmic reticulum. This second route may supplement this pathway. All membrane-localized enzymes are coloured dark green in the image. First, dihydroxyacetone phosphate (or glycerone phosphate) from glycolysis is used by the cytosolic enzyme glycerol-3-phosphate dehydrogenase [NAD(+)] to synthesize sn-glycerol 3-phosphate. Second, the mitochondrial outer membrane enzyme glycerol-3-phosphate acyltransferase esterifies an acyl-group to the sn-1 position of sn-glycerol 3-phosphate to form 1-acyl-sn-glycerol 3-phosphate (lysophosphatidic acid or LPA). Third, the enzyme 1-acyl-sn-glycerol-3-phosphate acyltransferase converts LPA into phosphatidic acid (PA or 1,2-diacyl-sn-glycerol 3-phosphate) by esterifying an acyl-group to the sn-2 position of the glycerol backbone. PA is then transferred to the inner mitochondrial membrane to continue cardiolipin synthesis. Fourth, magnesium-dependent phosphatidate cytidylyltransferase catalyzes the conversion of PA into CDP-diacylglycerol. Fifth, CDP-diacylglycerol--glycerol-3-phosphate 3-phosphatidyltransferase synthesizes phosphatidylglycerophosphate (PGP). Sixth, phosphatidylglycerophosphatase and protein-tyrosine phosphatase dephosphorylates PGP to form phosphatidylglycerol (PG). Last, cardiolipin synthase catalyzes the synthesis of cardiolipin by transferring a phosphatidyl group from a second CDP-diacylglycerol to PG. It requires a divalent metal cation cofactor.

Reactions among these elements:
1. Dihydroxyacetone phosphate + NADH => Glycerol 3-phosphate + NAD; catalysed by Glycerol-3-phosphate dehydrogenase [NAD(+)], cytoplasmic (GPD1)
2. Eicosadienoyl-CoA + Glycerol 3-phosphate => Coenzyme A + LysoPA(20:2(11Z,14Z)/0:0); catalysed by Glycerol-3-phosphate acyltransferase (GPAM)

Proteins:
Glycerol-3-phosphate dehydrogenase [NAD(+)], cytoplasmic (GPD1, P21695); 1-Acyl-sn-glycerol-3-phosphate acyltransferase epsilon (AGPAT5, Q9NUQ2); Phosphatidate cytidylyltransferase 2 (CDS2, O95674); CDP-diacylglycerol--glycerol-3-phosphate 3-phosphatidyltransferase, mitochondrial (PGS1, Q32NB8); Phosphatidylglycerophosphatase and protein-tyrosine phosphatase 1 (PTPMT1, Q8WUK0); Cardiolipin synthase (CRLS1, Q9UJA2); Glycerol-3-phosphate acyltransferase

Genes in the diagram:
GPAM

Metabolites:
CDP-DG(18:2(9Z,12Z)/18:1(9Z)); Coenzyme A; Cytidine monophosphate; Cytidine triphosphate; Dihydroxyacetone phosphate; Eicosadienoyl-CoA; Glycerol 3-phosphate; Hydrogen Ion; LysoPA(20:2(11Z,14Z)/0:0); NAD; NADH; Oleoyl-CoA; PA(20:2(11Z,14Z)/18:1(9Z)); PG(16:0/16:0); Phosphate; Pyrophosphate; Water

References:
PMID 16678169, PMID 21173190, PMID 22409430, PMID 16460752, PMID 24549054, PMID 7772607, PMID 14702039, PMID 17974005